Folate metabolism in Parabacteroides merdae CL03T12C32
Subsystem of AGORA2 Parabacteroides merdae CL03T12C32, a genome-scale metabolic model of Parabacteroides merdae CL03T12C32, version 2.01. It holds 31 reactions and 42 genes.
Reactions are grouped by the subsystem they have in other AGORA2 strains.

reaction | equation | compartment | EC | gene rule | PMID
4-amino-4-deoxychorismate synthase | chorismate + L-glutamine => 4-amino-4-deoxychorismate + L-glutamate | cytoplasm | 2.6.1.85 | 999420.3.1216_22.peg or 999420.3.3617_21.peg | -
4-aminobenzoate synthase | 4-amino-4-deoxychorismate => 4-Aminobenzoate + proton + Pyruvate | cytoplasm | 4.1.3.38 | 999420.3.1215.peg | -
dihydropteroate synthase | 2-Amino-4-hydroxy-6-hydroxymethyl-7,8-dihydropteridine + 4-Aminobenzoate => Dihydropteroate + Water | cytoplasm | 2.5.1.15 | folP or HMPREF1060_RS07870 or WP_005644898.1 | -
dihydrofolate synthase | ATP + Dihydropteroate + L-glutamate => ADP + 7,8-Dihydrofolate + proton + hydrogenphosphate | cytoplasm | 6.3.2.12 | 999420.3.622_11_19.peg | -
dihydrofolate reductase | 7,8-Dihydrofolate + Nicotinamide adenine dinucleotide phosphate <=> Folate + Nicotinamide adenine dinucleotide phosphate - reduced | cytoplasm | 1.5.1.3 | HMPREF1060_RS17195 or HMPREF1060_RS19265 or WP_036658405.1 or WP_005645113.1 or WP_005642327.1 | -
Dihydrofolate Reductase | 7,8-Dihydrofolate + proton + Nicotinamide adenine dinucleotide phosphate - reduced <=> Nicotinamide adenine dinucleotide phosphate + 5,6,7,8-Tetrahydrofolate | cytoplasm | 1.5.1.3 | 999420.3.3583_12.peg or 999420.3.4013_12.peg | -
5-Formyltetrahydrofolate:L-glutamate N-formiminotransferase | 5-formyltetrahydrofolate(2-) + L-glutamate <=> proton + N-Formyl-L-glutamate + 5,6,7,8-Tetrahydrofolate | cytoplasm | - | WP_005643782.1 or HMPREF1060_RS05190 | -
TetrahydrofolateL-glutamate gamma-ligase (ADP-forming) | ATP + L-glutamate + 5,6,7,8-Tetrahydrofolate => ADP + proton + hydrogenphosphate + Tetrahydrofolyl-[Glu](2) | cytoplasm | 6.3.2.17 | 999420.3.622_11_19.peg | -
Formate-Tetrahydrofolate Ligase | ATP + Formate + 5,6,7,8-Tetrahydrofolate => 10-Formyltetrahydrofolate + ADP + hydrogenphosphate | cytoplasm | 6.3.2.17 | HMPREF1060_RS04985 or WP_005643717.1 | -
Folylpolyglutamate Synthetase (10Fthf) | 10-Formyltetrahydrofolate + ATP + 4 L-glutamate => 10-formyltetrahydrofolate-[Glu](5) + ADP + 3 Water + proton + hydrogenphosphate | cytoplasm | 6.3.2.17 | HMPREF1060_RS03035 and (WP_005643011.1 or HMPREF1060_RS03035) | -
Methenyltetrahydrofolate Cyclohydrolase | Water + 5,10-Methenyltetrahydrofolate <=> 10-Formyltetrahydrofolate + proton | cytoplasm | 3.5.4.9 | HMPREF1060_RS04985 or WP_005643717.1 or (HMPREF1060_RS14200 and HMPREF1060_RS14200) | -
Glutamate formiminotransferase (EC 2.1.2.5) @ Glutamate formyltransferase | 5-Formiminotetrahydrofolate + L-glutamate <=> N-Formimidoyl-L-glutamate + proton + 5,6,7,8-Tetrahydrofolate | cytoplasm | 2.1.2.5 | HMPREF1060_RS15565 or WP_005647025.1 or HMPREF1060_RS05190 or WP_005643782.1 | -
Glycine Cleavage System | Glycine + Nicotinamide adenine dinucleotide + 5,6,7,8-Tetrahydrofolate => Carbon dioxide + 5,10-Methylenetetrahydrofolate + Nicotinamide adenine dinucleotide - reduced + Ammonium | cytoplasm | 2.1.2.10 | WP_005645361.1 or HMPREF1060_RS10180 | -
methylenetetrahydrofolate reductase NADPH2 | 5-Methyltetrahydrofolate + Nicotinamide adenine dinucleotide phosphate <=> 2 proton + 5,10-Methylenetetrahydrofolate + Nicotinamide adenine dinucleotide phosphate - reduced | cytoplasm | 1.5.1.20 | HMPREF1060_RS05355 | -
Methylenetetrahydrofolate Dehydrogenase (NADP) | 5,10-Methylenetetrahydrofolate + Nicotinamide adenine dinucleotide phosphate <=> 5,10-Methenyltetrahydrofolate + Nicotinamide adenine dinucleotide phosphate - reduced | cytoplasm | 1.5.1.5 | HMPREF1060_RS14200 and HMPREF1060_RS14200 | -
aminomethyltransferase | 5-formyltetrahydrofolate(2-) + proton <=> Water + 5,10-Methenyltetrahydrofolate | cytoplasm | - | WP_005645361.1 or HMPREF1060_RS10180 | -
Formiminotetrahydrofolate Cyclodeaminase (Ec 4.3.1.4) | 5-Formiminotetrahydrofolate + 2 proton <=> 5,10-Methenyltetrahydrofolate + Ammonium | cytoplasm | 3.2.1.18 | HMPREF1060_RS15575 | -
rxn03005 | N2-Formyl-N1-(5-phospho-D-ribosyl)glycinamide + 2 proton + 5,6,7,8-Tetrahydrofolate <=> N1-(5-Phospho-D-ribosyl)glycinamide + Water + 5,10-Methenyltetrahydrofolate | cytoplasm | - | HMPREF1060_RS10180 or WP_005645361.1 | -
Formate:dihydrofolate ligase (ADP-forming) | ATP + 7,8-Dihydrofolate + Formate <=> 10-Formyldihydrofolate + ADP + hydrogenphosphate | cytoplasm | - | WP_036658552.1 | -
dihydropteroate synthase | 2-Amino-4-hydroxy-6-hydroxymethyl-7,8-dihydropteridine diphosphate + 4-Aminobenzoate => Dihydropteroate + Diphosphate | cytoplasm | 2.5.1.15 | 999420.3.1639.peg | -
alkaline phosphatase (Dihydroneopterin) | 7,8-dihydroneopterin 3-triphosphate(4-) + 3 Water => Dihydroneopterin + 2 proton + 3 hydrogenphosphate | cytoplasm | 3.1.3.1 | HMPREF1060_RS02270 or WP_005646509.1 or HMPREF1060_RS13880 or WP_005642756.1 or HMPREF1060_RS08735 | -
dihydroneopterin aldolase | Dihydroneopterin => 2-Amino-4-hydroxy-6-hydroxymethyl-7,8-dihydropteridine + glycolaldehyde | cytoplasm | 4.1.2.25 | 999420.3.3920_7.peg | -
2-amino-4-hydroxy-6-hydroxymethyldihydropteridine diphosphokinase | 2-Amino-4-hydroxy-6-hydroxymethyl-7,8-dihydropteridine + ATP => 2-Amino-4-hydroxy-6-hydroxymethyl-7,8-dihydropteridine diphosphate + AMP + proton | cytoplasm | 2.7.6.3 | 999420.3.2347.peg or 999420.3.3633.peg | -
Meso-diaminopimelate D-dehydrogenase | meso-2,6-Diaminoheptanedioate + Water + Nicotinamide adenine dinucleotide phosphate <=> proton + L-2-Amino-6-oxopimelate + Nicotinamide adenine dinucleotide phosphate - reduced + Ammonium | cytoplasm | 1.4.1.16 | 999420.3.2659.peg | -
Dihydroneopterin triphosphate pyrophosphatase | 7,8-dihydroneopterin 3-triphosphate(4-) + Water => Dihydroneopterin monophosphate + proton + Diphosphate | cytoplasm | 3.6.1.- | - | -
Dihydroneopterin monophosphate dephosphorylase | Dihydroneopterin monophosphate + Water => Dihydroneopterin + hydrogenphosphate | cytoplasm | 3.6.1.- | - | -
5-Formethyltetrahydrofolate Cyclo-Ligase | 5-formyltetrahydrofolate(2-) + ATP => ADP + 5,10-Methenyltetrahydrofolate + hydrogenphosphate | cytoplasm | 6.3.3.2 | WP_005646546.1 or HMPREF1060_RS14035 or WP_005642204.1 | -
GTP 7, 8-8, 9-Dihydrolase | GTP + Water => Formamidopyrimidine nucleoside triphosphate | cytoplasm | 3.5.4.16 | HMPREF1060_RS14460 | -
Formamidopyrimidine Nucleoside Triphosphate 7, 8-8, 9-Dihydrolase | Formamidopyrimidine nucleoside triphosphate + Water => 2,5-Diaminopyrimidine nucleoside triphosphate + Formate + proton | cytoplasm | 3.5.4.16 | HMPREF1060_RS14460 | -
GTP 7, 8-8, 9-Dihydrolase | 2,5-Diaminopyrimidine nucleoside triphosphate => 2,5-Diamino-6-(5-triphosphoryl-3,4-trihydroxy-2-oxopentyl)- amino-4-oxopyrimidine | cytoplasm | 3.5.4.16 | HMPREF1060_RS14460 | -
2-Amino-4-Hydroxy-6- (Erythro-1, 2, 3-Trihydroxypropyl) Dihydropteridine Triphosphate 7, 8-8, 9-Dihydrolase | 7,8-dihydroneopterin 3-triphosphate(4-) + Water => 2,5-Diamino-6-(5-triphosphoryl-3,4-trihydroxy-2-oxopentyl)- amino-4-oxopyrimidine | cytoplasm | 3.5.4.16 | HMPREF1060_RS14460 | -

Genes: WP_005643782.1, HMPREF1060_RS05190, 999420.3.1215.peg, 999420.3.1216_22.peg, 999420.3.3617_21.peg, HMPREF1060_RS02270, WP_005646509.1, HMPREF1060_RS13880, WP_005642756.1, HMPREF1060_RS08735, 999420.3.2659.peg, HMPREF1060_RS17195, HMPREF1060_RS19265, WP_036658405.1, WP_005645113.1, WP_005642327.1, 999420.3.3583_12.peg, 999420.3.4013_12.peg, 999420.3.622_11_19.peg, 999420.3.3920_7.peg, folP, HMPREF1060_RS07870, WP_005644898.1, WP_036658552.1, 999420.3.1639.peg, WP_005645361.1, HMPREF1060_RS10180, HMPREF1060_RS15575, HMPREF1060_RS03035, WP_005643011.1, WP_005646546.1, HMPREF1060_RS14035, WP_005642204.1, HMPREF1060_RS04985, WP_005643717.1, HMPREF1060_RS15565, WP_005647025.1, 999420.3.2347.peg, 999420.3.3633.peg, HMPREF1060_RS05355, HMPREF1060_RS14200, HMPREF1060_RS14460